Zeatin biosynthesis in Campylobacter jejuni subsp jejuni 87330
Subsystem of AGORA2 Campylobacter jejuni subsp jejuni 87330, a genome-scale metabolic model of Campylobacter jejuni subsp jejuni 87330, version 2.01. It holds 4 reactions and 4 genes.

1. 2-Isopentenyl-diphosphate:ATP delta2-isopentenyltransferase
   ATP + Dimethylallyl diphosphate + proton <=> Isopentenyladenosine-5-triphosphate + Diphosphate  (cytosol)
   Genes: CJE33_RS07175 or WP_002858587.1

2. O-Acetyl-L-serine acetate-lyase (adding N6-substituted adenine)
   O-Acetyl-L-serine + trans-Zeatin <=> Acetate + proton + Lupinate  (cytosol)
   Genes: WP_002852215.1

3. 2-Isopentenyl-diphosphate:ADP delta2-isopentenyltransferase
   ADP + Dimethylallyl diphosphate + proton <=> Isopnetenyladenosine-5-diphosphate + Diphosphate  (cytosol)
   Genes: WP_002858587.1 or CJE33_RS07175

4. Thiazole tautomerase (TenI)
   2-[(2R,5Z)-2-Carboxy-4-methylthiazol-5(2H)-ylidene]ethyl phosphate <=> 4-Methyl-5-[2-(phosphonooxy)ethyl]-1,3-thiazole-2-carboxylate  (cytosol)
   Genes: 889228.3.1014_3.peg

Genes: CJE33_RS07175, WP_002858587.1, WP_002852215.1, 889228.3.1014_3.peg